Gut microbiome atlas model msp_0582: Butanoate metabolism
Organism: [Clostridium] sp. CAG:632 (metagenomic species pangenome msp_0582)
8 reactions.
The model file names no subsystems; reactions are grouped by the subsystem or pathway that their identifiers have in BiGG, VMH, KEGG or MetaCyc, so a group may be only a fragment of its pathway.

reaction | equation | compartment | EC | gene rule | PMID
Butanoyl-CoA:orthophosphate butanoyltransferase | Phosphate + H+ + Butyryl-CoA <=> CoA + Butanoylphosphate | cytosol | 2.3.1.19 | - | -
ATP:butyrate 1-phosphotransferase | ADP + Butanoylphosphate => ATP + H+ + Butyrate | cytosol | 2.7.2.7 | - | -
4-Hydroxybutanoate:NAD+ oxidoreductase | NADH + H+ + 4-Oxobutanoate => NAD + 4-Hydroxybutanoate | cytosol | 1.1.1.61 | - | -
acetyl-CoA: 4-hydroxybutanoate CoA transferase | Acetyl-CoA + 4-Hydroxybutanoate <=> Acetate + 4-Hydroxybutyryl-CoA | cytosol | 2.8.3.- | - | -
4-hydroxybutyryl-CoA dehydratase | 4-Hydroxybutyryl-CoA <=> H2O + 3-Butenoyl-CoA | cytosol | 4.2.1.120 | - | -
Vinylacetyl-CoA delta3-delta2-isomerase | 3-Butenoyl-CoA <=> Crotonyl-CoA | cytosol | 5.3.3.3 | - | -
(S,S)-Butane-2,3-diol:NAD+ oxidoreductase | NADH + H+ + ACTN => NAD + (S,S)-2,3-Butanediol | cytosol | 1.1.1.76 | - | -
3-Butyn-1-al:NAD+ oxidoreductase | H2O + NAD + 3-Butyn-1-al => NADH + 2 H+ + 3-Butynoate | cytosol | 1.2.1.3 | - | -